Sphingolipid metabolism in Falseniella ignava
Subsystem of 137730.8 (emmamglass/ProbioticsAndWomensHealth), a genome-scale metabolic model of Falseniella ignava. It holds 3 reactions and 3 genes.
The model file names no subsystems; reactions are grouped by the subsystem or pathway that their identifiers have in BiGG, VMH, KEGG or MetaCyc, so a group may be only a fragment of its pathway.
Identifiers like sor:SOR_0699 are KEGG genes, often of other species, which seem to stand in for this genome's matching genes.

1. R06099, EC 3.2.1.23
   LacCer + H2O <-> alpha-D-Galactose + Glucocerebroside  (cytosol)
   Genes: sor:SOR_0699

2. Sulfatide sulfohydrolase, EC 3.1.6.1, 3.1.6.8
   Sulfatide + H2O <-> Sulfate + H+ + Cerebroside  (cytosol)
   Genes: vir:X953_15095

3. Acylneuraminyl hydrolase, EC 3.2.1.18
   Cerebroside + 5-acetamido-3,5-dideoxy-D-glycero-beta-D-galacto-non-2-ulopyranosonate <-> GM4 + H2O  (cytosol)
   Genes: roo:G5S37_06950